Path2Models BMID000000140740: Valine, leucine and isoleucine degradation
Organism: Burkholderia mallei (strain NCTC 10229)
33 reactions and 47 genes.
The model assigns no subsystems; reactions are grouped by the KEGG pathway of their KEGG reaction, so a group may be only a fragment of its pathway. Arrows are two-way because the pipeline did not curate directions.

reaction | equation | compartment | EC | gene rule | PMID
MNXR3946_i: succinyl-CoA:acetoacetate CoA-transferase | acetoacetate + succinyl-CoA(5-) <-> acetoacetyl-CoA(4-) + succinate(2-) | intracellular | 2.8.3.5 | BMA10229_A0212 or BMA10229_A0213 | -
MNXR341_i: Acetyl-CoA:acetyl-CoA C-acetyltransferase | CoA + acetoacetyl-CoA(4-) <-> 2 acetyl-CoA(4-) | intracellular | 2.3.1.16, 2.3.1.9 | BMA10229_A0086 or BMA10229_A0091 or BMA10229_A1823 or BMA10229_A2010 or BMA10229_A3378 | -
MNXR342_i: acetyl-CoA:propanoyl-CoA 2-C-acetyltransferase | CoA + 2-methylacetoacetyl-CoA(4-) <-> acetyl-CoA(4-) + propionyl-CoA(4-) | intracellular | 2.3.1.16, 2.3.1.9 | BMA10229_A2332 | -
MNXR3609_i: (S)-Methylmalonate semialdehyde:NAD+ oxidoreductase (CoA-propanoylating) | CoA + NAD(+) + (S)-methylmalonate semialdehyde <-> NADH(2-) + CO(2) + propionyl-CoA(4-) | intracellular | 1.2.1.27 | BMA10229_0157 or BMA10229_A1611 | -
MNXR60447_i: R07603 | 2 H(+) + (S)-3-methyl-2-oxovalerate + Thiamine diphosphate <-> CO(2) + 2-Methyl-1-hydroxybutyl-TPP | intracellular | 1.2.4.4 | BMA10229_1321 or BMA10229_1322 or BMA10229_1319 or BMA10229_1320 or BMA10229_A0164 or BMA10229_A3092 | -
MNXR60448_i: R07604 | H(+) + [Dihydrolipoyllysine-residue (2-methylpropanoyl)transferase] S-(2-methylbutanoyl)dihydrolipoyllysine + Thiamine diphosphate <-> 2-Methyl-1-hydroxybutyl-TPP + Enzyme N6-(lipoyl)lysine | intracellular | 1.2.4.4 | BMA10229_1321 or BMA10229_1322 or BMA10229_1319 or BMA10229_1320 or BMA10229_A0164 or BMA10229_A3092 | -
MNXR60456_i: enzyme N6-(dihydrolipoyl)lysine:NAD+ oxidoreductase | H(+) + NADH(2-) + Enzyme N6-(lipoyl)lysine <-> dihydrolipoylprotein + NAD(+) | intracellular | 1.8.1.4 | BMA10229_1319 or BMA10229_A0164 or BMA10229_A3092 or BMA10229_A0165 or BMA10229_A0166 or BMA10229_1320 or BMA10229_1321 or BMA10229_1322 or BMA10229_1842 or BMA10229_A3090 or BMA10229_A3091 | -
MNXR59455_i: (S)-2-methylbutanoyl-CoA:enzyme N6-(dihydrolipoyl)lysine S-(2-methylbutanoyl)transferase | dihydrolipoylprotein + 2-methylbutanoyl-CoA <-> CoA + [Dihydrolipoyllysine-residue (2-methylpropanoyl)transferase] S-(2-methylbutanoyl)dihydrolipoyllysine | intracellular | 2.3.1.168 | BMA10229_1320 or BMA10229_1319 or BMA10229_1321 or BMA10229_1322 or BMA10229_A0164 or BMA10229_A3092 | -
MNXR15106_i: 2-methylpropanoyl-CoA:enzyme N6-(dihydrolipoyl)lysine S-(2-methylpropanoyl)transferase | dihydrolipoylprotein + isobutyryl-CoA <-> CoA + [Dihydrolipoyllysine-residue (2-methylpropanoyl)transferase] S-(2-methylpropanoyl)dihydrolipoyllysine | intracellular | 2.3.1.168 | BMA10229_1320 | -
MNXR60444_i: R07600 | H(+) + [Dihydrolipoyllysine-residue (2-methylpropanoyl)transferase] S-(2-methylpropanoyl)dihydrolipoyllysine + Thiamine diphosphate <-> 2-Methyl-1-hydroxypropyl-TPP + Enzyme N6-(lipoyl)lysine | intracellular | 1.2.4.4 | BMA10229_1321 or BMA10229_1322 | -
MNXR60443_i: R07599 | 2 H(+) + 3-methyl-2-oxobutanoate + Thiamine diphosphate <-> CO(2) + 2-Methyl-1-hydroxypropyl-TPP | intracellular | 1.2.4.4 | BMA10229_1321 or BMA10229_1322 | -
MNXR60445_i: R07601 | 2 H(+) + 4-methyl-2-oxopentanoate + Thiamine diphosphate <-> CO(2) + 3-Methyl-1-hydroxybutyl-TPP | intracellular | 1.2.4.4 | BMA10229_1321 or BMA10229_1322 | -
MNXR60446_i: R07602 | H(+) + [Dihydrolipoyllysine-residue (2-methylpropanoyl)transferase] S-(3-methylbutanoyl)dihydrolipoyllysine + Thiamine diphosphate <-> 3-Methyl-1-hydroxybutyl-TPP + Enzyme N6-(lipoyl)lysine | intracellular | 1.2.4.4 | BMA10229_1321 or BMA10229_1322 | -
MNXR15557_i: 3-methylbutanoyl-CoA:enzyme N6-(dihydrolipoyl)lysine S-(3-methylbutanoyl)transferase | dihydrolipoylprotein + isovaleryl-CoA <-> CoA + [Dihydrolipoyllysine-residue (2-methylpropanoyl)transferase] S-(3-methylbutanoyl)dihydrolipoyllysine | intracellular | 2.3.1.168 | BMA10229_1320 | -
MNXR2960_i: 3-Hydroxy-2-methylpropanoate:NAD+ oxidoreductase | 3-hydroxy-2-isobutyrate + NAD(+) <-> H(+) + NADH(2-) + (S)-methylmalonate semialdehyde | intracellular | 1.1.1.31, 1.1.1.35 | BMA10229_A1822 or BMA10229_1309 or MetaCyc_GJI8_4298_MONOMER | -
MNXR15472_i: (S)-Methylmalonate semialdehyde:NAD+ oxidoreductase | H2O + NAD(+) + (S)-methylmalonate semialdehyde <-> 2 H(+) + NADH(2-) + methylmalonate(2-) | intracellular | 1.2.1.3 | BMA10229_0587 or BMA10229_0678 or BMA10229_2162 or BMA10229_A0102 or BMA10229_A1552 or BMA10229_A3006 | -
MNXR2909_i: (2S,3S)-3-hydroxy-2-methylbutanoyl-CoA:NAD+ oxidoreductase | H(+) + NADH(2-) + 2-methylacetoacetyl-CoA(4-) <-> (2S,3S)-3-hydroxy-2-methylbutanoyl-CoA(4-) + NAD(+) | intracellular | 1.1.1.178, 1.1.1.35 | BMA10229_A1822 | -
MNXR1873_i: (2S,3S)-3-Hydroxy-2-methylbutanoyl-CoA hydro-liase | H2O + 2-methylbut-2-enoyl-CoA <-> (2S,3S)-3-hydroxy-2-methylbutanoyl-CoA(4-) | intracellular | 4.2.1.17 | BMA10229_0930 or BMA10229_A1350 or BMA10229_A1822 | -
MNXR5732_i: L-leucine:NAD+ oxidoreductase (deaminating) | H(+) + NADH(2-) + NH4(+) + 4-methyl-2-oxopentanoate <-> L-leucine zwitterion + H2O + NAD(+) | intracellular | 1.4.1.9 | BMA10229_A2421 | -
MNXR31792_i: L-Leucine:2-oxoglutarate aminotransferase | 4-methyl-2-oxopentanoate + L-glutamate <-> L-leucine zwitterion + 2-oxoglutarate | intracellular | 2.6.1.42, 2.6.1.6, 2.6.1.67 | BMA10229_A2421 or MetaCyc_GJI8_2421_MONOMER | -
MNXR32586_i: L-Valine:2-oxoglutarate aminotransferase | 3-methyl-2-oxobutanoate + L-glutamate <-> L-valine zwitterion + 2-oxoglutarate | intracellular | 2.6.1.42, 2.6.1.6 | BMA10229_A2421 or BMA10229_A0021 or MetaCyc_GJI8_2421_MONOMER | -
MNXR31743_i: L-Isoleucine:2-oxoglutarate aminotransferase | 2-oxoglutarate + L-isoleucine zwitterion <-> (S)-3-methyl-2-oxovalerate + L-glutamate | intracellular | 2.6.1.42, 2.6.1.67 | BMA10229_A2421 or MetaCyc_GJI8_2421_MONOMER | -
MNXR5949_i: L-Isoleucine:oxygen oxidoreductase (deaminating) | H2O + L-isoleucine zwitterion + dioxygen <-> NH4(+) + hydrogen peroxide + (S)-3-methyl-2-oxovalerate | intracellular | 1.4.3.2 | BMA10229_A2421 | -
MNXR14818_i: L-Valine:NAD+ oxidoreductase(deaminating) | H(+) + NADH(2-) + NH4(+) + 3-methyl-2-oxobutanoate <-> L-valine zwitterion + H2O + NAD(+) | intracellular | 1.4.1.23, 1.4.1.9 | BMA10229_A0021 or BMA10229_A2421 | -
MNXR30457_i: L-3-amino-isobutanoate:2-oxoglutarate aminotransferase | 2-oxoglutarate + (S)-3-aminoisobutyric acid zwitterion <-> L-glutamate + (S)-methylmalonate semialdehyde | intracellular | 2.6.1.22 | MetaCyc_GJI8_5533_MONOMER | -
MNXR6030_i: L-Alanine:3-oxopropanoate aminotransferase | L-alanine zwitterion + (S)-methylmalonate semialdehyde <-> (S)-3-aminoisobutyric acid zwitterion + pyruvate | intracellular | 2.6.1.18 | BMA10229_0156 or BMA10229_A2567 | -
MNXR31881_i: (S)-3-Hydroxy-3-methylglutaryl-CoA hydro-lyase (trans-3-methylglutaconyl-CoA-forming) | H2O + 3-methylglutaconyl-CoA <-> (3S)-3-hydroxy-3-methylglutaryl-CoA(5-) | intracellular | 4.2.1.18 | BMA10229_0652 | -
MNXR35990_i: 3-Methylcrotonoyl-CoA:carbon-dioxide ligase (ADP-forming) | H(+) + ADP + phosphate + 3-methylglutaconyl-CoA <-> ATP + 3-methylbut-2-enoyl-CoA + bicarbonate | intracellular | 6.4.1.4 | BMA10229_0651 or BMA10229_0653 | -
MNXR5605_i: 3-Hydroxyisopentyl-CoA hydro-lyase | H2O + 3-methylbut-2-enoyl-CoA <-> 3-hydroxyisovaleryl-CoA | intracellular | 4.2.1.17 | BMA10229_0930 or BMA10229_A1350 or BMA10229_A1822 | -
MNXR54968_i: 3-methylbutanoyl-CoA:(acceptor) 2,3-oxidoreductase | H(+) + isovaleryl-CoA + FAD <-> H(+) + FADH2 + 3-methylbut-2-enoyl-CoA | intracellular | 1.3.8.4, 1.3.8.7, 1.3.99.10, 1.3.99.3 | BMA10229_0654 or BMA10229_A0715 or BMA10229_A0929 or BMA10229_A1462 or BMA10229_A2197 or BMA10229_A3054 | -
MNXR32870_i: (S)-3-Hydroxyisobutyryl-CoA hydro-lyase | H2O + methacrylyl-CoA <-> (S)-3-hydroxyisobutyryl-CoA | intracellular | 4.2.1.17 | BMA10229_0930 or BMA10229_A1350 or BMA10229_A1822 | -
MNXR59384_i: 2-methylpropanoyl-CoA:(acceptor) 2,3-oxidoreductase | AH2 + methacrylyl-CoA <-> isobutyryl-CoA + an oxidized electron acceptor | intracellular | 1.3.8.1, 1.3.8.7, 1.3.99.-, 1.3.99.12 | BMA10229_A0715 or BMA10229_A0929 or BMA10229_A1462 or BMA10229_A2197 or BMA10229_A3054 | -
MNXR57763_i: (S)-2-methylbutanoyl-CoA:acceptor 2,3-oxidoreductase | AH2 + 2-methylbut-2-enoyl-CoA <-> 2-methylbutanoyl-CoA + an oxidized electron acceptor | intracellular | 1.3.8.1, 1.3.8.7, 1.3.99.12, 1.3.99.2, 1.3.99.3 | BMA10229_A0715 or BMA10229_A0929 or BMA10229_A1462 or BMA10229_A2197 or BMA10229_A3054 | -

Genes: BMA10229_1319, BMA10229_A0164, BMA10229_A3092, BMA10229_A0165, BMA10229_A0166, BMA10229_1320, BMA10229_1321, BMA10229_1322, BMA10229_1842, BMA10229_A3090, BMA10229_A3091, BMA10229_A0086, BMA10229_A0091, BMA10229_A1823, BMA10229_A2010, BMA10229_A3378, BMA10229_A0212, BMA10229_A0213, BMA10229_0652, BMA10229_0651, BMA10229_0653, BMA10229_0930, BMA10229_A1350, BMA10229_A1822, BMA10229_0654, BMA10229_A0715, BMA10229_A0929, BMA10229_A1462, BMA10229_A2197, BMA10229_A3054, BMA10229_A2421, BMA10229_A0021, MetaCyc_GJI8_2421_MONOMER, BMA10229_A2332, BMA10229_1309, MetaCyc_GJI8_4298_MONOMER, BMA10229_0587, BMA10229_0678, BMA10229_2162, BMA10229_A0102, BMA10229_A1552, BMA10229_A3006, BMA10229_0157, BMA10229_A1611, BMA10229_0156, BMA10229_A2567, MetaCyc_GJI8_5533_MONOMER